Metabolic pathways - Cyprinodon tularosa (White Sands pupfish) (part 11 of 14)
KEGG pathway ctul01100
Organism: Cyprinodon tularosa (White Sands pupfish) (Eukaryotes > Animals > Fishes > other Teleostei)
Genes are placed on KEGG's reference pathway by orthology. The organism may not use every step.

Further reactions
- Sphingosine <=> Sphingosine 1-phosphate. Sphingosine 1-phosphate + H2O <=> Sphingosine + Orthophosphate (R06521, EC 3.1.3.4). Catalysed by phospholipid phosphatase: plpp3, plpp2a, plpp1a, 119779300, ppap2d, plpp2b, 119798021, 119798598; sphingosine-1-phosphate phosphotase 2: sgpp2.
- Sphingosine <=> Psychosine. Psychosine + H2O <=> D-Galactose + Sphingosine (R13179, EC 3.2.1.46). Catalysed by galactosylceramidase: galcb (119787060).
- N-Acylsphingosine <=> Glucosylceramide. Glucosylceramide + H2O <=> D-Glucose + N-Acylsphingosine (R01498, EC 3.2.1.45). Catalysed by glucosylceramidase: gba1 (119783052); non-lysosomal glucosylceramidase: gba2 (119773367).
- N-Acylsphingosine <=> Sphingomyelin. Sphingomyelin + H2O <=> N-Acylsphingosine + Choline phosphate (R02541, EC 3.1.4.12). Catalysed by sphingomyelin phosphodiesterase: smpd1 (119783471); sphingomyelin phosphodiesterase 2: smpd2b (119778992); sphingomyelin phosphodiesterase 3: smpd5 (119772882), smpd3 (119784726); sphingomyelin phosphodiesterase 4: smpd4 (119790935); ectonucleotide pyrophosphatase/phosphodiesterase family member 7: 119785571, zgc:153896 (119796135).
- N-Acylsphingosine <=> Galactosylceramide. Galactosylceramide + H2O <=> D-Galactose + N-Acylsphingosine (R03617, EC 3.2.1.46). Catalysed by galactosylceramidase: galcb.
- Galactosylceramide <=> GM4. Galactosylceramide + N-Acetylneuraminate <=> GM4 + H2O (R04018, EC 3.2.1.18). Catalysed by sialidase-1: neu1 (119778029); sialidase-2/3/4: 119774856, 119786050, 119788228, 119790897, neu4 (119797306).
- Galactosylceramide <=> Sulfatide. Sulfatide + H2O <=> Galactosylceramide + Sulfate (R04856, EC 3.1.6.8). Catalysed by arylsulfatase A: arsa (119793017).
- N-Acylsphingosine <=> Ceramide 1-phosphate. Ceramide 1-phosphate + H2O <=> N-Acylsphingosine + Orthophosphate (R06522, EC 3.1.3.4). Catalysed by phospholipid phosphatase: plpp3, plpp2a, plpp1a, 119779300, ppap2d, plpp2b, 119798021, 119798598; sphingosine-1-phosphate phosphotase 2: sgpp2.
- N-Acylsphingosine <=> Sphingomyelin. N-Acylsphingosine + Phosphatidylcholine <=> Sphingomyelin + 1,2-Diacyl-sn-glycerol (R08969, EC 2.7.8.27). Catalysed by sphingomyelin synthase / ceramide phosphoethanolamine synthase / phosphatidylethanolamine phospholipase C: sgms2a (119779060), zgc:91976 (119790854), sgms2b (119797134).
- S-(Hydroxymethyl)glutathione <=> S-Formylglutathione. S-(Hydroxymethyl)glutathione + NAD+ <=> S-Formylglutathione + NADH + H+ (R06983, EC 1.1.1.284). Catalysed by S-(hydroxymethyl)glutathione dehydrogenase / alcohol dehydrogenase: 119772619, 119772632, 119776333, 119776336, 119776337.
- S-Formylglutathione <=> Formate. S-Formylglutathione + H2O <=> Formate + Glutathione (R00527, EC 3.1.2.12). Catalysed by S-formylglutathione hydrolase: esd (119778898).
- (GlcNAc)2 (Man)5 (Asn)1 <=> (GlcNAc)3 (Man)5 (Asn)1. UDP-N-acetyl-D-glucosamine + G00012 <=> UDP + G00013 (R05983, EC 2.4.1.101). Catalysed by alpha-1,3-mannosyl-glycoprotein beta-1,2-N-acetylglucosaminyltransferase: mgat1b (119784054), mgat1a (119798284).
- (GalNAc)2 (GlcA)1 (S)2 <=> DWA-2. G12336 + H2O <=> DWA-2 + N-Acetylgalactosamine 4-sulfate (R07825, EC 3.2.1.35). Catalysed by hyaluronoglucosaminidase: hyal1, hyal2a, hyal6, hyal4, 119777773, 119777774, hyal2b, si:dkey-72l14.3, hyal3.
- Molybdoenzyme molybdenum cofactor <=> Thio-molybdenum cofactor. Molybdoenzyme molybdenum cofactor + L-Cysteine + Reduced acceptor + H+ <=> Thio-molybdenum cofactor + L-Alanine + H2O + Acceptor (R11583, EC 2.8.1.9). Catalysed by molybdenum cofactor sulfurtransferase: mocos (119781076).
- Dopamine <=> 3,4-Dihydroxyphenylacetaldehyde. Dopamine + H2O + Oxygen <=> 3,4-Dihydroxyphenylacetaldehyde + Ammonia + Hydrogen peroxide (R04300, EC 1.4.3.21, 1.4.3.4). Catalysed by monoamine oxidase: si:ch211-127i16.2, maoa; primary-amine oxidase: aoc2.
- Dopamine <=> 3-Methoxytyramine. S-Adenosyl-L-methionine + Dopamine <=> S-Adenosyl-L-homocysteine + 3-Methoxytyramine (R04301, EC 2.1.1.6). Catalysed by catechol O-methyltransferase: tomt (119771827), comtb (119790504).
- 3-Methoxytyramine <=> 3-Methoxy-4-hydroxyphenylacetaldehyde. 3-Methoxytyramine + H2O + Oxygen <=> 3-Methoxy-4-hydroxyphenylacetaldehyde + Hydrogen peroxide + Ammonia (R04890, EC 1.4.3.4). Catalysed by monoamine oxidase: si:ch211-127i16.2, maoa.
- 3-Methoxy-4-hydroxyphenylacetaldehyde <=> Homovanillate. 3-Methoxy-4-hydroxyphenylacetaldehyde + NAD+ + H2O <=> Homovanillate + NADH + H+ (R04888, EC 1.2.1.5). Catalysed by aldehyde dehydrogenase (NAD(P)+): aldh3b4, aldh3b1.
- Homovanillate <=> 3,4-Dihydroxyphenylacetate. S-Adenosyl-L-methionine + 3,4-Dihydroxyphenylacetate <=> S-Adenosyl-L-homocysteine + Homovanillate (R03304, EC 2.1.1.6). Catalysed by catechol O-methyltransferase: tomt, comtb.
- 3-Methoxy-4-hydroxyphenylacetaldehyde <=> Homovanillate. 3-Methoxy-4-hydroxyphenylacetaldehyde + NADP+ + H2O <=> Homovanillate + NADPH + H+ (R04889, EC 1.2.1.5). Catalysed by aldehyde dehydrogenase (NAD(P)+): aldh3b4, aldh3b1.
- gamma-L-Glutamyl-L-cysteine <=> 5-Oxoproline + L-Cysteine (R02743, EC 4.3.2.9). Catalysed by gamma-glutamylcyclotransferase: ggctb (119792168), ggcta (119795304).
- 5-Oxoproline <=> L-Glutamate. ATP + 5-Oxoproline + 2 H2O <=> ADP + Orthophosphate + L-Glutamate (R00251, EC 3.5.2.9). Catalysed by 5-oxoprolinase (ATP-hydrolysing): oplah (119773507).
- Propanoate <=> Propanoyl-CoA. ATP + Propanoate + CoA <=> AMP + Diphosphate + Propanoyl-CoA (R00925, EC 6.2.1.1, 6.2.1.17). Catalysed by acetyl-CoA synthetase: acss1, acss2l, acss2; propionyl-CoA synthetase: acss3 (119781032).
- D-Tagatose 6-phosphate <=> D-Tagatose 1,6-bisphosphate. D-Tagatose 6-phosphate + ATP <=> D-Tagatose 1,6-bisphosphate + ADP (R03236, EC 2.7.1.11). Catalysed by 6-phosphofructokinase 1: pfkla, pfkmb, pfkma, pfkpa, 119788873.
- D-Tagatose 6-phosphate <=> D-Tagatose 1,6-bisphosphate. CTP + D-Tagatose 6-phosphate <=> CDP + D-Tagatose 1,6-bisphosphate (R03237, EC 2.7.1.11). Catalysed by 6-phosphofructokinase 1: pfkla, pfkmb, pfkma, pfkpa, 119788873.
- D-Tagatose 6-phosphate <=> D-Tagatose 1,6-bisphosphate. UTP + D-Tagatose 6-phosphate <=> UDP + D-Tagatose 1,6-bisphosphate (R03238, EC 2.7.1.11). Catalysed by 6-phosphofructokinase 1: pfkla, pfkmb, pfkma, pfkpa, 119788873.
- D-Tagatose 6-phosphate <=> D-Tagatose 1,6-bisphosphate. ITP + D-Tagatose 6-phosphate <=> IDP + D-Tagatose 1,6-bisphosphate (R03239, EC 2.7.1.11). Catalysed by 6-phosphofructokinase 1: pfkla, pfkmb, pfkma, pfkpa, 119788873.
- D-myo-Inositol 1,4,5-trisphosphate <=> 1D-myo-Inositol 1,4-bisphosphate. D-myo-Inositol 1,4,5-trisphosphate + H2O <=> 1D-myo-Inositol 1,4-bisphosphate + Orthophosphate (R03394, EC 3.1.3.56). Catalysed by inositol polyphosphate 5-phosphatase INPP5A: inpp5l, 119792739; inositol polyphosphate 5-phosphatase INPP5J/K: inpp5ja, inpp5kb, 119779044, inpp5jb.
- 1D-myo-Inositol 1,4-bisphosphate <=> myo-Inositol 4-phosphate. 1D-myo-Inositol 1,4-bisphosphate + H2O <=> myo-Inositol 4-phosphate + Orthophosphate (R03393, EC 3.1.3.57). Catalysed by inositol polyphosphate 1-phosphatase: inpp1.
- myo-Inositol 4-phosphate <=> myo-Inositol. myo-Inositol 4-phosphate + H2O <=> myo-Inositol + Orthophosphate (R01186, EC 3.1.3.25). Catalysed by myo-inositol-1(or 4)-monophosphatase: 119791414, 119791421.
- D-myo-Inositol 1,4,5-trisphosphate <=> 1D-myo-Inositol 1,3,4,5-tetrakisphosphate. 1D-myo-Inositol 1,3,4,5-tetrakisphosphate + H2O <=> D-myo-Inositol 1,4,5-trisphosphate + Orthophosphate (R03434, EC 3.1.3.62). Catalysed by multiple inositol-polyphosphate phosphatase / 2,3-bisphosphoglycerate 3-phosphatase: 119790840, minpp1a, minpp1b.
- 1D-myo-Inositol 1,3,4,5-tetrakisphosphate <=> 1D-myo-Inositol 1,3,4-trisphosphate. ATP + 1D-myo-Inositol 1,3,4-trisphosphate <=> ADP + 1D-myo-Inositol 1,3,4,5-tetrakisphosphate (R03428, EC 2.7.1.159). Catalysed by inositol-1,3,4-trisphosphate 5/6-kinase / inositol-tetrakisphosphate 1-kinase: itpk1b.
- D-myo-Inositol 1,4,5-trisphosphate <=> 1D-myo-Inositol 1,4,5,6-tetrakisphosphate. ATP + D-myo-Inositol 1,4,5-trisphosphate <=> ADP + 1D-myo-Inositol 1,4,5,6-tetrakisphosphate (R05800, EC 2.7.1.151). Catalysed by inositol-polyphosphate multikinase: ipmkb.
- 1D-myo-Inositol 1,4,5,6-tetrakisphosphate <=> 1D-myo-Inositol 1,3,4,5,6-pentakisphosphate. ATP + 1D-myo-Inositol 1,4,5,6-tetrakisphosphate <=> ADP + 1D-myo-Inositol 1,3,4,5,6-pentakisphosphate (R05801, EC 2.7.1.151). Catalysed by inositol-polyphosphate multikinase: ipmkb.
- Putrescine <=> 4-Aminobutyraldehyde. Putrescine + Oxygen + H2O <=> 4-Aminobutyraldehyde + Ammonia + Hydrogen peroxide (R01151, EC 1.4.3.22). Catalysed by diamine oxidase: aoc1.
- 4-Aminobutyraldehyde <=> 4-Aminobutanoate. 4-Aminobutyraldehyde + NADP+ + H2O <=> 4-Aminobutanoate + NADPH + H+ (R01986, EC 1.2.1.3). Catalysed by aldehyde dehydrogenase (NAD+): aldh16a1, 119792163, aldh3a2b, 119796157, 119796160; aldehyde dehydrogenase family 9 member A1: aldh9a1b, aldh9a1a.1; aldehyde dehydrogenase family 7 member A1: aldh7a1.
- 4-Aminobutyraldehyde <=> 4-Aminobutanoate. 4-Aminobutyraldehyde + NAD+ + H2O <=> 4-Aminobutanoate + NADH + H+ (R02549, EC 1.2.1.3). Catalysed by aldehyde dehydrogenase (NAD+): aldh16a1, 119792163, aldh3a2b, 119796157, 119796160; aldehyde dehydrogenase family 9 member A1: aldh9a1b, aldh9a1a.1; aldehyde dehydrogenase family 7 member A1: aldh7a1.
- N-Methylputrescine <=> 1-Methylpyrrolinium. N-Methylputrescine + Oxygen + H+ <=> 1-Methylpyrrolinium + Hydrogen peroxide + Ammonia (R04027, EC 1.4.3.21). Catalysed by primary-amine oxidase: aoc2.
- Putrescine <=> N-Acetylputrescine. Acetyl-CoA + Putrescine <=> CoA + N-Acetylputrescine (R01154, EC 2.3.1.57). Catalysed by diamine N-acetyltransferase: 119773404, 119778290, 119779276, 119796066.
- Spermidine <=> Spermine. S-Adenosylmethioninamine + Spermidine <=> 5'-Methylthioadenosine + Spermine (R02869, EC 2.5.1.22). Catalysed by spermine synthase: sms (119778121).
- 5-Hydroxy-L-tryptophan <=> 5-Hydroxy-N-formylkynurenine. 5-Hydroxy-L-tryptophan + Oxygen <=> 5-Hydroxy-N-formylkynurenine (R02702, EC 1.13.11.52). Catalysed by indoleamine 2,3-dioxygenase: 119776059, ido1.
- 5-Hydroxy-N-formylkynurenine <=> 5-Hydroxykynurenine. 5-Hydroxy-N-formylkynurenine + H2O <=> 5-Hydroxykynurenine + Formate (R04911, EC 3.5.1.9). Catalysed by arylformamidase: afmid.
- L-Noradrenaline <=> 3,4-Dihydroxymandelaldehyde. L-Noradrenaline + H2O + Oxygen <=> 3,4-Dihydroxymandelaldehyde + Ammonia + Hydrogen peroxide (R02532, EC 1.4.3.4). Catalysed by monoamine oxidase: si:ch211-127i16.2, maoa.
- 3,4-Dihydroxymandelaldehyde <=> L-Adrenaline. L-Adrenaline + H2O + Oxygen <=> 3,4-Dihydroxymandelaldehyde + Methylamine + Hydrogen peroxide (R02919, EC 1.4.3.4). Catalysed by monoamine oxidase: si:ch211-127i16.2, maoa.
- L-Adrenaline <=> L-Metanephrine. S-Adenosyl-L-methionine + L-Adrenaline <=> S-Adenosyl-L-homocysteine + L-Metanephrine (R02920, EC 2.1.1.6). Catalysed by catechol O-methyltransferase: tomt, comtb.
- L-Metanephrine <=> 3-Methoxy-4-hydroxyphenylglycolaldehyde. L-Metanephrine + H2O + Oxygen <=> 3-Methoxy-4-hydroxyphenylglycolaldehyde + Hydrogen peroxide + Methylamine (R04894, EC 1.4.3.4). Catalysed by monoamine oxidase: si:ch211-127i16.2, maoa.
- 3-Methoxy-4-hydroxyphenylglycolaldehyde <=> 3-Methoxy-4-hydroxymandelate. 3-Methoxy-4-hydroxyphenylglycolaldehyde + NAD+ + H2O <=> 3-Methoxy-4-hydroxymandelate + NADH + H+ (R04891, EC 1.2.1.5). Catalysed by aldehyde dehydrogenase (NAD(P)+): aldh3b4, aldh3b1.
- 3-Methoxy-4-hydroxyphenylglycolaldehyde <=> 3-Methoxy-4-hydroxymandelate. 3-Methoxy-4-hydroxyphenylglycolaldehyde + NADP+ + H2O <=> 3-Methoxy-4-hydroxymandelate + NADPH + H+ (R04892, EC 1.2.1.5). Catalysed by aldehyde dehydrogenase (NAD(P)+): aldh3b4, aldh3b1.
- 3,4-Dihydroxymandelaldehyde <=> 3,4-Dihydroxyphenylethyleneglycol. 3,4-Dihydroxyphenylethyleneglycol + NAD+ <=> 3,4-Dihydroxymandelaldehyde + NADH + H+ (R04880, EC 1.1.1.1). Catalysed by S-(hydroxymethyl)glutathione dehydrogenase / alcohol dehydrogenase: 119772619, 119772632, 119776333, 119776336, 119776337.
- 3,4-Dihydroxyphenylethyleneglycol <=> 3-Methoxy-4-hydroxyphenylethyleneglycol. S-Adenosyl-L-methionine + 3,4-Dihydroxyphenylethyleneglycol <=> S-Adenosyl-L-homocysteine + 3-Methoxy-4-hydroxyphenylethyleneglycol (R04881, EC 2.1.1.6). Catalysed by catechol O-methyltransferase: tomt, comtb.
- 3,4-Dihydroxymandelaldehyde <=> 3,4-Dihydroxymandelate. 3,4-Dihydroxymandelaldehyde + NAD+ + H2O <=> 3,4-Dihydroxymandelate + NADH + H+ (R04882, EC 1.2.1.5). Catalysed by aldehyde dehydrogenase (NAD(P)+): aldh3b4, aldh3b1.
- 3,4-Dihydroxymandelate <=> 3-Methoxy-4-hydroxymandelate. S-Adenosyl-L-methionine + 3,4-Dihydroxymandelate <=> S-Adenosyl-L-homocysteine + 3-Methoxy-4-hydroxymandelate (R04887, EC 2.1.1.6). Catalysed by catechol O-methyltransferase: tomt, comtb.
- 3,4-Dihydroxymandelaldehyde <=> 3,4-Dihydroxymandelate. 3,4-Dihydroxymandelaldehyde + NADP+ + H2O <=> 3,4-Dihydroxymandelate + NADPH + H+ (R04883, EC 1.2.1.5). Catalysed by aldehyde dehydrogenase (NAD(P)+): aldh3b4, aldh3b1.
- L-Noradrenaline <=> L-Normetanephrine. S-Adenosyl-L-methionine + L-Noradrenaline <=> S-Adenosyl-L-homocysteine + L-Normetanephrine (R02534, EC 2.1.1.6). Catalysed by catechol O-methyltransferase: tomt, comtb.
- L-Normetanephrine <=> 3-Methoxy-4-hydroxyphenylglycolaldehyde. L-Normetanephrine + H2O + Oxygen <=> 3-Methoxy-4-hydroxyphenylglycolaldehyde + Ammonia + Hydrogen peroxide (R04893, EC 1.4.3.4). Catalysed by monoamine oxidase: si:ch211-127i16.2, maoa.
- L-Glutamate 5-semialdehyde <=> L-Glutamate. L-Glutamate 5-semialdehyde + NAD+ + H2O <=> L-Glutamate + NADH + H+ (R00245, EC 1.2.1.88). Catalysed by 1-pyrroline-5-carboxylate dehydrogenase: aldh4a1.
- 3'-Phosphoadenylyl sulfate <=> Adenylyl sulfate. 3'-Phosphoadenylyl sulfate + H2O <=> Adenylyl sulfate + Orthophosphate (R00508, EC 3.1.3.7). Catalysed by 3'(2'), 5'-bisphosphate nucleotidase: bpnt1 (119771570); Golgi-resident PAP phosphatase: bpnt2 (119774220).
- D-Galactose <=> Galactitol. D-Galactose + NADH + H+ <=> Galactitol + NAD+ (R01093, EC 1.1.1.21). Catalysed by aldehyde reductase: 119795742.
- D-Galactose <=> Galactitol. D-Galactose + NADPH + H+ <=> Galactitol + NADP+ (R01095, EC 1.1.1.21). Catalysed by aldehyde reductase: 119795742.
- UDP-alpha-D-galactose <=> Lactose. UDP-alpha-D-galactose + D-Glucose <=> UDP + Lactose (R00503, EC 2.4.1.22). Catalysed by beta-1,4-galactosyltransferase 1: b4galt1l, 119784620, 119787615; beta-1,4-galactosyltransferase 2: 119776087, 119781275, 119787995.
- Lactose <=> alpha-D-Glucose + D-Galactose. Lactose + H2O <=> alpha-D-Glucose + D-Galactose (R01678, EC 3.2.1.108, 3.2.1.23). Catalysed by lactase-phlorizin hydrolase: 119796496, 119796544; beta-galactosidase: glb1.
- Raffinose <=> Sucrose. Raffinose + H2O <=> D-Galactose + Sucrose (R01103, EC 3.2.1.22). Catalysed by alpha-galactosidase: gla (119780990).
- Melibiose <=> D-Glucose. Melibiose + H2O <=> D-Galactose + D-Glucose (R01101, EC 3.2.1.22). Catalysed by alpha-galactosidase: gla.
- D-Gal alpha 1->6D-Gal alpha 1->6D-Glucose <=> D-Galactose. D-Gal alpha 1->6D-Gal alpha 1->6D-Glucose + H2O <=> D-Galactose + Melibiose (R05549, EC 3.2.1.22). Catalysed by alpha-galactosidase: gla.
- Raffinose <=> Stachyose. Stachyose + H2O <=> Raffinose + D-Galactose (R03634, EC 3.2.1.22). Catalysed by alpha-galactosidase: gla.
- 1-Alkyl-2-acylglycerol <=> 1-Alkyl-2-acylglycerophosphoethanolamine. CDP-ethanolamine + 1-Alkyl-2-acylglycerol <=> CMP + 1-Alkyl-2-acylglycerophosphoethanolamine (R06364, EC 2.7.8.1). Catalysed by ethanolaminephosphotransferase: selenoi; choline/ethanolamine phosphotransferase: cept1b.
- sn-Glycerol 3-phosphate <=> Glycerone phosphate. sn-Glycerol 3-phosphate + NAD+ <=> Glycerone phosphate + NADH + H+ (R00842, EC 1.1.1.8). Catalysed by glycerol-3-phosphate dehydrogenase (NAD+): 119781602, 119788627, 119799166.
- sn-Glycerol 3-phosphate <=> Glycerol. ATP + Glycerol <=> ADP + sn-Glycerol 3-phosphate (R00847, EC 2.7.1.30). Catalysed by glycerol kinase: 119772722, gk (119780777).
- sn-Glycerol 3-phosphate <=> Glycerone phosphate. sn-Glycerol 3-phosphate + FAD <=> Glycerone phosphate + FADH2 (R00848, EC 1.1.5.3). Catalysed by glycerol-3-phosphate dehydrogenase: gpd2 (119781584).
- Acylglycerone phosphate <=> O-Alkylglycerone phosphate. Acylglycerone phosphate + Long-chain alcohol <=> O-Alkylglycerone phosphate + Long-chain acid anion (R04311, EC 2.5.1.26). Catalysed by alkyldihydroxyacetonephosphate synthase: agps (119780248).
- 1-Alkyl-2-acetyl-sn-glycerol <=> 2-Acetyl-1-alkyl-sn-glycero-3-phosphocholine. CDP-choline + 1-Alkyl-2-acetyl-sn-glycerol <=> CMP + 2-Acetyl-1-alkyl-sn-glycero-3-phosphocholine (R04321, EC 2.7.8.2). Catalysed by diacylglycerol cholinephosphotransferase: chpt1; choline/ethanolamine phosphotransferase: cept1b.
- 2-Acetyl-1-alkyl-sn-glycero-3-phosphocholine <=> 1-Organyl-2-lyso-sn-glycero-3-phosphocholine. Acetyl-CoA + 1-Organyl-2-lyso-sn-glycero-3-phosphocholine <=> CoA + 2-Acetyl-1-alkyl-sn-glycero-3-phosphocholine (R03437, EC 2.3.1.67). Catalysed by lysophosphatidylcholine acyltransferase / lyso-PAF acetyltransferase: 119791334, lpcat1 (119792942), lpcat2 (119795123); lysophospholipid acyltransferase: lpcat4 (119794527).
- 1-Organyl-2-lyso-sn-glycero-3-phosphocholine <=> 1-Radyl-2-acyl-sn-glycero-3-phosphocholine. Acyl-CoA + 1-Organyl-2-lyso-sn-glycero-3-phosphocholine <=> CoA + 1-Radyl-2-acyl-sn-glycero-3-phosphocholine (R03438, EC 2.3.1.23). Catalysed by lysophosphatidylcholine acyltransferase / lyso-PAF acetyltransferase: 119791334, lpcat1, lpcat2.
- 1-Organyl-2-lyso-sn-glycero-3-phosphocholine <=> 1-Radyl-2-acyl-sn-glycero-3-phosphocholine. 1-Radyl-2-acyl-sn-glycero-3-phosphocholine + H2O <=> 1-Organyl-2-lyso-sn-glycero-3-phosphocholine + Carboxylate (R07387, EC 3.1.1.4). Catalysed by secretory phospholipase A2: 119772054, 119773916, pla2g12a, 119779342, pla2g12b, pla2g1b, 119783914, 119784418, zgc:92162, proca1; phospholipase B1, membrane-associated: 119771571, plb1, si:dkey-177p2.18; cytosolic phospholipase A2: zmp:0000000629, pla2g4ab; calcium-independent phospholipase A2: pla2g6; HRAS-like suppressor 3: 119782361, 119782363, 119782364, 119782402, rarres3l, plaat1l, 119796217.
- 2-Acetyl-1-alkyl-sn-glycero-3-phosphocholine <=> 1-Organyl-2-lyso-sn-glycero-3-phosphocholine. 2-Acetyl-1-alkyl-sn-glycero-3-phosphocholine + H2O <=> 1-Organyl-2-lyso-sn-glycero-3-phosphocholine + Acetate (R04452, EC 3.1.1.47). Catalysed by platelet-activating factor acetylhydrolase: pla2g7 (119798914); platelet-activating factor acetylhydrolase IB subunit alpha: 119782812, 119794010; platelet-activating factor acetylhydrolase IB subunit beta/gamma: pafah1b3 (119783046), pafah1b2 (119790975).
- 1,2-Diacyl-sn-glycerol <=> Phosphatidate. ATP + 1,2-Diacyl-sn-glycerol <=> ADP + Phosphatidate (R02240, EC 2.7.1.107). Catalysed by diacylglycerol kinase (ATP): 119772986, dgkg (119775281), dgkb (119779796), dgkzb (119781652), 119784572, dgke (119790218), 119791593, dgkab (119791799), dgki (119793179), si:dkey-172j4.3 (119794501), dgkaa (119799470).
- N-Acetyl-D-glucosamine 6-phosphate <=> D-Glucosamine 6-phosphate. N-Acetyl-D-glucosamine 6-phosphate + H2O <=> D-Glucosamine 6-phosphate + Acetate (R02059, EC 3.5.1.25). Catalysed by N-acetylglucosamine-6-phosphate deacetylase: amdhd2 (119789998).
- cis-4-Hydroxy-D-proline <=> 1-Pyrroline-4-hydroxy-2-carboxylate. cis-4-Hydroxy-D-proline + Oxygen <=> 1-Pyrroline-4-hydroxy-2-carboxylate + Hydrogen peroxide (R04221, EC 1.4.3.3). Catalysed by D-amino-acid oxidase: 119790106.
- 3-(Methylthio)propanoate <=> 1,2-Dihydroxy-5-(methylthio)pent-1-en-3-one. 1,2-Dihydroxy-5-(methylthio)pent-1-en-3-one + Oxygen <=> 3-(Methylthio)propanoate + Formate + CO (R07363, EC 1.13.11.53). Catalysed by 1,2-dihydroxy-3-keto-5-methylthiopentene dioxygenase: adi1.
- Ethylene oxide <=> Ethylene glycol. Ethylene oxide + H2O <=> Ethylene glycol (R05842, EC 3.3.2.10). Catalysed by soluble epoxide hydrolase / lipid-phosphate phosphatase: ephx2 (119794676).
- Phytic acid <=> 1-Diphosinositol pentakisphosphate. ATP + Phytic acid <=> ADP + 1-Diphosinositol pentakisphosphate (R05799, EC 2.7.4.24). Catalysed by inositol-hexakisphosphate/diphosphoinositol-pentakisphosphate 1-kinase: ppip5k1b (119793962), ppip5k1a (119798829).
- 1-Diphosinositol pentakisphosphate <=> 1D-myo-Inositol 1,5-bis(diphosphate) 2,3,4,6-tetrakisphosphate. ATP + 1-Diphosinositol pentakisphosphate <=> ADP + 1D-myo-Inositol 1,5-bis(diphosphate) 2,3,4,6-tetrakisphosphate (R10548, EC 2.7.4.21). Catalysed by inositol-hexakisphosphate 5-kinase: ip6k2b (119776662), ip6k1 (119779860), 119790263.
- Phytic acid <=> 5-PP-InsP5. ATP + Phytic acid <=> ADP + 5-PP-InsP5 (R09087, EC 2.7.4.21). Catalysed by inositol-hexakisphosphate 5-kinase: ip6k2b, ip6k1, 119790263.
- 5-PP-InsP5 <=> 1D-myo-Inositol 1,5-bis(diphosphate) 2,3,4,6-tetrakisphosphate. ATP + 5-PP-InsP5 <=> ADP + 1D-myo-Inositol 1,5-bis(diphosphate) 2,3,4,6-tetrakisphosphate (R08964, EC 2.7.4.24). Catalysed by inositol-hexakisphosphate/diphosphoinositol-pentakisphosphate 1-kinase: ppip5k1b, ppip5k1a.
- Calcidiol <=> Secalciferol. Calcidiol + 2 Reduced adrenal ferredoxin + 2 H+ + Oxygen <=> Secalciferol + 2 Oxidized adrenal ferredoxin + H2O (R09516, EC 1.14.15.16). Catalysed by vitamin D3 24-hydroxylase: cyp24a1 (119788661).
- Calcitriol <=> Calcitetrol. Calcitriol + 2 Reduced adrenal ferredoxin + 2 H+ + Oxygen <=> Calcitetrol + 2 Oxidized adrenal ferredoxin + H2O (R09515, EC 1.14.15.16). Catalysed by vitamin D3 24-hydroxylase: cyp24a1.
- 1-Acylglycerol <=> 1-Acyl-sn-glycerol 3-phosphate. ATP + 1-Acylglycerol <=> ADP + 1-Acyl-sn-glycerol 3-phosphate (R02757, EC 2.7.1.94). Catalysed by acylglycerol kinase: agk (119797245).
- 1-Acylglycerol <=> 1,2-Diacyl-sn-glycerol. Acyl-CoA + 1-Acylglycerol <=> CoA + 1,2-Diacyl-sn-glycerol (R03755, EC 2.3.1.22). Catalysed by 2-acylglycerol O-acyltransferase 2: mogat2 (119771277), mogat3a (119795016).
- 1-Acylglycerol <=> 1,2-Diacyl-sn-glycerol. 2,3-Dehydroacyl-CoA + 1-Acylglycerol <=> CoA + 1,2-Diacyl-sn-glycerol (R03756, EC 2.3.1.22). Catalysed by 2-acylglycerol O-acyltransferase 2: mogat2, mogat3a.
- Lactosylceramide <=> Globotriaosylceramide. H2O + Globotriaosylceramide <=> D-Galactose + Lactosylceramide (R05961, EC 3.2.1.22). Catalysed by alpha-galactosidase: gla.
- Globotriaosylceramide <=> Globoside. H2O + Globoside <=> N-Acetyl-D-galactosamine + Globotriaosylceramide (R05963, EC 3.2.1.52). Catalysed by hexosaminidase: hexa, hexb.
- Galactosylgloboside <=> Monosialylgalactosylgloboside. CMP-N-acetylneuraminate + Galactosylgloboside <=> CMP + Monosialylgalactosylgloboside (R05967, EC 2.4.3.2). Catalysed by beta-galactoside alpha-2,3-sialyltransferase (sialyltransferase 4A): 119785226; beta-galactoside alpha-2,3-sialyltransferase (sialyltransferase 4B): st3gal2.
- Monosialylgalactosylgloboside <=> V3(NeuAc)2-Gb5Cer. Monosialylgalactosylgloboside + CMP-N-acetylneuraminate <=> V3(NeuAc)2-Gb5Cer + CMP (R13175, EC 2.4.3.8). Catalysed by alpha-N-acetylneuraminate alpha-2,8-sialyltransferase (sialyltransferase 8A): st8sia1.
- Lactosylceramide <=> iGb3-Cer. UDP-D-galactose + Lactosylceramide <=> UDP + iGb3-Cer (R11320, EC 2.4.1.87). Catalysed by alpha-1,3-galactosyltransferase 2: 119772774, 119796323, 119796330.
- GM3 <=> GM2. UDP-N-acetyl-D-galactosamine + GM3 <=> UDP + GM2 (R05939, EC 2.4.1.92). Catalysed by (N-Acetylneuraminyl)-galactosylglucosylceramide N-acetylgalactosaminyltransferase: b4galnt1b (119776671), 119782168.
- GM2 <=> GM1. UDP-D-galactose + GM2 <=> UDP + GM1 (R05941, EC 2.4.1.62). Catalysed by ganglioside galactosyltransferase: b3galt4 (119774046).
- GM1 <=> GD1a. CMP-N-acetylneuraminate + GM1 <=> CMP + GD1a (R05942, EC 2.4.3.2). Catalysed by beta-galactoside alpha-2,3-sialyltransferase (sialyltransferase 4A): 119785226; beta-galactoside alpha-2,3-sialyltransferase (sialyltransferase 4B): st3gal2.
- GD1a <=> GT1a. CMP-N-acetylneuraminate + GD1a <=> CMP + GT1a (R05943, EC 2.4.3.-). Catalysed by alpha-N-acetyl-neuraminate alpha-2,8-sialyltransferase (sialyltransferase 8E): st8sia5.
- GM2 <=> GM1. GM1 + H2O <=> GM2 + D-Galactose (R06010, EC 3.2.1.23). Catalysed by beta-galactosidase: glb1.
- GM3 <=> GM2. GM2 + H2O <=> GM3 + N-Acetyl-D-galactosamine (R06004, EC 3.2.1.52). Catalysed by hexosaminidase: hexa, hexb.
- GD3 <=> GD2. UDP-N-acetyl-D-galactosamine + GD3 <=> UDP + GD2 (R05946, EC 2.4.1.92). Catalysed by (N-Acetylneuraminyl)-galactosylglucosylceramide N-acetylgalactosaminyltransferase: b4galnt1b, 119782168.
- GD2 <=> GD1b. UDP-D-galactose + GD2 <=> UDP + GD1b (R05948, EC 2.4.1.62). Catalysed by ganglioside galactosyltransferase: b3galt4.
- GD1b <=> GT1b. CMP-N-acetylneuraminate + GD1b <=> CMP + GT1b (R05949, EC 2.4.3.2). Catalysed by beta-galactoside alpha-2,3-sialyltransferase (sialyltransferase 4A): 119785226; beta-galactoside alpha-2,3-sialyltransferase (sialyltransferase 4B): st3gal2.
- GT1b <=> GQ1b. CMP-N-acetylneuraminate + GT1b <=> CMP + GQ1b (R05950, EC 2.4.99.-). Catalysed by alpha-N-acetyl-neuraminate alpha-2,8-sialyltransferase (sialyltransferase 8E): st8sia5.
- GT3 <=> GT2. UDP-N-acetyl-D-galactosamine + GT3 <=> UDP + GT2 (R05952, EC 2.4.1.92). Catalysed by (N-Acetylneuraminyl)-galactosylglucosylceramide N-acetylgalactosaminyltransferase: b4galnt1b, 119782168.
- GT2 <=> GT1c. UDP-D-galactose + GT2 <=> UDP + GT1c (R05953, EC 2.4.1.62). Catalysed by ganglioside galactosyltransferase: b3galt4.
- Choline phosphate <=> Choline. Choline phosphate + H2O <=> Choline + Orthophosphate (R06871, EC 3.1.3.75). Catalysed by phosphoethanolamine/phosphocholine phosphatase: phospho1 (119783019), 119792210.
- Phosphatidylethanolamine <=> Phosphatidate. Phosphatidylethanolamine + H2O <=> Ethanolamine + Phosphatidate (R02051, EC 3.1.4.4). Catalysed by phospholipase D1/2: pld1a, pld2, pld1b; phospholipase D3/4: pld3, 119789562, pld7.
- Phosphatidylethanolamine <=> Phosphatidylserine. Phosphatidylethanolamine + L-Serine <=> Phosphatidylserine + Ethanolamine (R07376, EC 2.7.8.29). Catalysed by phosphatidylserine synthase 2: ptdss2 (119773754).
- CDP-diacylglycerol <=> Phosphatidylglycerophosphate. CDP-diacylglycerol + sn-Glycerol 3-phosphate <=> CMP + Phosphatidylglycerophosphate (R01801, EC 2.7.8.5). Catalysed by CDP-diacylglycerol---glycerol-3-phosphate 3-phosphatidyltransferase: 119793617.
- CDP-diacylglycerol + Phosphatidylglycerol <=> Cardiolipin. Phosphatidylglycerol + CDP-diacylglycerol <=> Cardiolipin + CMP (R02030, EC 2.7.8.41). Catalysed by cardiolipin synthase (CMP-forming): crls1 (119773963).
- D-Glucose 6-phosphate <=> D-Glucose. ATP + D-Glucose <=> ADP + D-Glucose 6-phosphate (R00299, EC 2.7.1.1, 2.7.1.2). Catalysed by hexokinase: hk2, 119785492, 119789607, 119789608, 119796490; glucokinase: gck.
- D-Glucose 6-phosphate <=> D-Glucose. D-Glucose 6-phosphate + H2O <=> D-Glucose + Orthophosphate (R00303, EC 3.1.3.9). Catalysed by glucose-6-phosphatase: 119780239, g6pc3, g6pc1a.1, g6pc1a.2.
- D-Glucose 6-phosphate <=> D-Fructose 6-phosphate (R00771, EC 5.3.1.9). Catalysed by glucose-6-phosphate isomerase: gpia, gpib.
- D-Glucose 6-phosphate <=> 1D-myo-Inositol 3-phosphate (R07324, EC 5.5.1.4). Catalysed by myo-inositol-1-phosphate synthase: 119775678.
- D-Ornithine <=> 5-Amino-2-oxopentanoic acid. D-Ornithine + H2O + Oxygen <=> 5-Amino-2-oxopentanoic acid + Ammonia + Hydrogen peroxide (R02457, EC 1.4.3.3). Catalysed by D-amino-acid oxidase: 119790106.
- Lactosylceramide <=> Glucosylceramide. Lactosylceramide + H2O <=> Glucosylceramide + D-Galactose (R03355, EC 3.2.1.23). Catalysed by beta-galactosidase: glb1.
- Lactosylceramide <=> GA2. UDP-N-acetyl-D-galactosamine + Lactosylceramide <=> UDP + GA2 (R05938, EC 2.4.1.92). Catalysed by (N-Acetylneuraminyl)-galactosylglucosylceramide N-acetylgalactosaminyltransferase: b4galnt1b, 119782168.
- GA2 <=> Asialo-GM1. UDP-D-galactose + GA2 <=> UDP + Asialo-GM1 (R05956, EC 2.4.1.62). Catalysed by ganglioside galactosyltransferase: b3galt4.
- Asialo-GM1 <=> GM1b. CMP-N-acetylneuraminate + Asialo-GM1 <=> CMP + GM1b (R05957, EC 2.4.3.2). Catalysed by beta-galactoside alpha-2,3-sialyltransferase (sialyltransferase 4A): 119785226; beta-galactoside alpha-2,3-sialyltransferase (sialyltransferase 4B): st3gal2.
